Arginine and proline metabolism in Pseudomonas putida (strain F1 / ATCC 700007)
Subsystem of Path2Models BMID000000140435, a genome-scale metabolic model of Pseudomonas putida (strain F1 / ATCC 700007). It holds 76 reactions and 164 genes.
The model assigns no subsystems; reactions are grouped by the KEGG pathway of their KEGG reaction, so a group may be only a fragment of its pathway. Arrows are two-way because the pipeline did not curate directions.

- H(+) + L-glutamine zwitterion + ADP + phosphate <-> NH4(+) + ATP + L-glutamate in the intracellular. L-Glutamate:ammonia ligase (ADP-forming) (EC 6.3.1.2), encoded by Pput_1342 or Pput_1455 or Pput_2566 or Pput_3559 or Pput_4920 or Pput_5090 or Pput_5091 or Pput_5208 or Pput_3197 or Pput_3237 or MetaCyc_GI26_3620_MONOMER or MetaCyc_GI26_5013_MONOMER.
- H2O + NAD(+) + L-glutamate <-> H(+) + NADH(2-) + NH4(+) + 2-oxoglutarate in the intracellular. L-glutamate:NAD+ oxidoreductase (deaminating) (EC 1.4.1.2, 1.4.1.3, 1.4.1.4), encoded by Pput_3660 or Pput_0706 or Pput_1801 or Pput_4948 or Pput_4949 or MetaCyc_GI26_3722_MONOMER.
- H2O + NADP(+) + L-glutamate <-> H(+) + NH4(+) + 2-oxoglutarate + NADPH in the intracellular. L-Glutamate:NADP+ oxidoreductase (deaminating) (EC 1.4.1.13, 1.4.1.2, 1.4.1.3, 1.4.1.4), encoded by Pput_0706 or Pput_1801 or Pput_3660 or Pput_4948 or Pput_4949 or MetaCyc_GI26_290_MONOMER or MetaCyc_GI26_731_MONOMER or MetaCyc_GI26_1129_MONOMER or MetaCyc_GI26_5041_MONOMER or MetaCyc_GI26_5042_MONOMER.
- 2-oxoglutarate + N(2)-acetyl-L-ornithine zwitterion <-> 2-acetamido-5-oxopentanoate + L-glutamate in the intracellular. N2-Acetyl-L-ornithine:2-oxoglutarate aminotransferase (EC 2.6.1.11), encoded by Pput_0398 or Pput_1434 or MetaCyc_GI26_1472_MONOMER.
- H(+) + N-acetyl-L-gamma-glutamyl phosphate(3-) + NADPH <-> 2-acetamido-5-oxopentanoate + NADP(+) + phosphate in the intracellular. N-acetyl-L-glutamate-5-semialdehyde:NADP+ 5-oxidoreductase (phosphrylating) (EC 1.2.1.38), encoded by Pput_0465 or Pput_2100 or MetaCyc_GI26_472_MONOMER or MetaCyc_GI26_2148_MONOMER.
- 2 H2O + (S)-1-pyrroline-5-carboxylate + NADP(+) <-> H(+) + NADPH + L-glutamate in the intracellular. (S)-1-pyrroline-5-carboxylate:NADP+ oxidoreductase (EC 1.5.1.12), encoded by Pput_4819 or MetaCyc_GI26_4912_MONOMER.
- H2O + L-glutamine zwitterion <-> NH4(+) + L-glutamate in the intracellular. L-Glutamine amidohydrolase (EC 1.4.1.13, 1.4.7.1, 3.5.1.2, 3.5.1.38, 4.3.3.6, 6.3.5.4, 6.3.5.5), encoded by Pput_3197 or Pput_3237 or Pput_1342 or Pput_1455 or Pput_2566 or Pput_3559 or Pput_4920 or Pput_5090 or Pput_5091 or Pput_5208 or MetaCyc_GI26_1227_MONOMER or MetaCyc_GI26_1820_MONOMER or MetaCyc_GI26_290_MONOMER or MetaCyc_GI26_1129_MONOMER or MetaCyc_GI26_3245_MONOMER or MetaCyc_GI26_4043_MONOMER or MetaCyc_GI26_4679_MONOMER or MetaCyc_GI26_4680_MONOMER or MetaCyc_GI26_5041_MONOMER or MetaCyc_GI26_5042_MONOMER or MetaCyc_GI26_3286_MONOMER.
- 2 H2O + (S)-1-pyrroline-5-carboxylate + NAD(+) <-> H(+) + NADH(2-) + L-glutamate in the intracellular. (S)-1-pyrroline-5-carboxylate:NAD+ oxidoreductase (EC 1.5.1.-, 1.5.1.12), encoded by Pput_4819.
- H(+) + CoA + N-acetyl-L-glutamate(2-) <-> acetyl-CoA(4-) + L-glutamate in the intracellular. acetyl-CoA:L-glutamate N-acetyltransferase (EC 2.1.4.1, 2.3.1.1), encoded by Pput_4378 or Pput_5092 or MetaCyc_GI26_4462_MONOMER or MetaCyc_GI26_5185_MONOMER.
- L-ornithinium(1+) + N-acetyl-L-glutamate(2-) <-> N(2)-acetyl-L-ornithine zwitterion + L-glutamate in the intracellular. N2-Acetyl-L-ornithine:L-glutamate N-acetyltransferase (EC 2.3.1.35), encoded by Pput_4378 or Pput_2203 or Pput_5093 or MetaCyc_GI26_4462_MONOMER.
- H2O + N(2)-acetyl-L-ornithine zwitterion <-> L-ornithinium(1+) + acetate in the intracellular. N2-Acetyl-L-ornithine amidohydrolase (EC 3.5.1.14, 3.5.1.16), encoded by Pput_2203 or Pput_5093 or Pput_4378 or MetaCyc_GI26_2251_MONOMER or MetaCyc_GI26_5186_MONOMER.
- H(+) + L-citrulline zwitterion + phosphate <-> L-ornithinium(1+) + carbamoyl phosphate(2-) in the intracellular. Carbamoyl-phosphate:L-ornithine carbamoyltransferase (EC 2.1.3.3), encoded by Pput_1037 or Pput_1120 or MetaCyc_GI26_1065_MONOMER or MetaCyc_GI26_1148_MONOMER or MetaCyc_GI26_5177_MONOMER.
- H(+) + L-ornithinium(1+) <-> putrescine + CO(2) in the intracellular. L-ornithine carboxy-lyase (putrescine-forming) (EC 4.1.1.17), encoded by Pput_0894 or MetaCyc_GI26_922_MONOMER.
- 2 H(+) + urea + H2O <-> CO(2) + 2 NH4(+) in the intracellular. Urea amidohydrolase (EC 3.5.1.5), encoded by Pput_2844 or Pput_2845 or Pput_2846 or MetaCyc_GI26_2892_MONOMER or MetaCyc_GI26_2893_MONOMER or MetaCyc_GI26_2894_MONOMER.
- 2 H(+) + carbamoyl phosphate(2-) + ADP <-> CO(2) + NH4(+) + ATP in the intracellular. ATP:carbamate phosphotransferase (EC 2.7.2.2), encoded by Pput_1036 or MetaCyc_GI26_1064_MONOMER.
- H(+) + 5-guanidino-2-oxopentanoate <-> CO(2) + 4-guanidiniumylbutanal in the intracellular. 2-oxo-5-Guanidinopentanoate carboxy-lyase (EC 4.1.1.75), encoded by Pput_2040.
- H(+) + L-argininium(1+) <-> CO(2) + agmatinium(2+) in the intracellular. L-arginine carboxy-lyase (agmatine-forming) (EC 4.1.1.19), encoded by Pput_0606 or Pput_1725 or MetaCyc_GI26_621_MONOMER.
- H2O + agmatinium(2+) <-> urea + putrescine in the intracellular. Agmatine amidinohydrolase (EC 3.5.3.11), encoded by Pput_3541 or MetaCyc_GI26_1426_MONOMER or MetaCyc_GI26_3602_MONOMER.
- putrescine + pyruvate <-> L-alanine zwitterion + 4-ammoniobutanal in the intracellular. putrescine:pyruvate aminotransferase (EC 2.6.1.-), encoded by Pput_5089.
- H2O + 4-ammoniobutanal + NAD(+) <-> 2 H(+) + NADH(2-) + 4-aminobutanoate in the intracellular. 4-aminobutanal:NAD+ 1-oxidoreductase (EC 1.2.1.-, 1.2.1.19, 1.2.1.3), encoded by Pput_5188 or Pput_4240 or Pput_0584 or Pput_3058 or Pput_3083 or Pput_5168 or MetaCyc_GI26_4323_MONOMER.
- urea + 4-aminobutanoate <-> 4-guanidinobutanoic acid zwitterion + H2O in the intracellular. 4-Guanidinobutanoate amidinohydrolase (EC 3.5.3.7), encoded by Pput_1388.
- 2 H(+) + NADH(2-) + 4-guanidinobutanoic acid zwitterion <-> 4-guanidiniumylbutanal + H2O + NAD(+) in the intracellular. 4-Guanidinobutanal:NAD+ 1-oxidoreductase (EC 1.2.1.54), encoded by Pput_5188.
- H(+) + H(+) + NADH(2-) + (S)-1-pyrroline-5-carboxylate <-> L-proline + NAD(+) in the intracellular. L-Proline:NAD+ 5-oxidoreductase (EC 1.5.1.2, 1.5.99.8), encoded by Pput_4968 or Pput_4819.
- H(+) + H(+) + NADH(2-) + 1-pyrroline-3-hydroxy-5-carboxylate <-> NAD(+) + trans-4-hydroxy-L-proline zwitterion in the intracellular. trans-4-Hydroxy-L-proline:NAD+ 5-oxidoreductase (EC 1.5.1.12, 1.5.1.2), encoded by Pput_4968.
- H(+) + H(+) + NADPH + 1-pyrroline-3-hydroxy-5-carboxylate <-> NADP(+) + trans-4-hydroxy-L-proline zwitterion in the intracellular. trans-4-Hydroxy-L-proline:NADP+ 5-oxidoreductase (EC 1.5.1.12, 1.5.1.2), encoded by Pput_4968.
- cis-4-hydroxy-D-proline zwitterion <-> trans-4-hydroxy-L-proline zwitterion in the intracellular. trans-4-Hydroxy-L-proline 2-epimerase (EC 5.1.1.8), encoded by Pput_1285.
- H(+) + FADH2 + 1-pyrroline-3-hydroxy-5-carboxylate <-> trans-4-hydroxy-L-proline zwitterion + FAD in the intracellular. trans-4-Hydroxy-L-proline:(acceptor) oxidoreductase (EC 1.5.-.-, 1.5.1.12, 1.5.99.8), encoded by Pput_4968.
- 2 H(+) + (S)-1-pyrroline-5-carboxylate + NADPH <-> L-proline + NADP(+) in the intracellular. L-Proline:NADP+ 5-oxidoreductase (EC 1.5.1.2), encoded by Pput_4968 or Pput_4819 or MetaCyc_GI26_5061_MONOMER.
- 2 H2O + NADP(+) + 1-pyrroline-3-hydroxy-5-carboxylate <-> H(+) + 4-hydroxy-L-glutamate(1-) + NADPH in the intracellular. L-1-Pyrroline-3-hydroxy-5-carboxylate:NADP+ oxidoreductase (EC 1.5.1.12), encoded by Pput_4819.
- 2 H2O + NAD(+) + 1-pyrroline-3-hydroxy-5-carboxylate <-> H(+) + NADH(2-) + 4-hydroxy-L-glutamate(1-) in the intracellular. L-1-Pyrroline-3-hydroxy-5-carboxylate:NAD+ oxidoreductase (EC 1.5.1.-, 1.5.1.12), encoded by Pput_4819 or MetaCyc_GI26_4912_MONOMER.
- H2O + L-4-hydroxyglutamate semialdehyde + NAD(+) <-> 2 H(+) + NADH(2-) + 4-hydroxy-L-glutamate(1-) in the intracellular. L-erythro-4-Hydroxyglutamate:NAD+ oxidoreductase (EC 1.5.1.12, 1.5.99.8), encoded by Pput_4819.
- 2 H(+) + NADH(2-) + N-(3-carboxylatopropanoyl)-L-glutamate(3-) <-> N-succinyl-L-glutamic 5-semialdehyde(2-) + H2O + NAD(+) in the intracellular. N-succinyl-L-glutamate 5-semialdehyde:NAD+ oxidoreductase (EC 1.2.1.71), encoded by Pput_1437 or MetaCyc_GI26_599_MONOMER or MetaCyc_GI26_724_MONOMER or MetaCyc_GI26_768_MONOMER or MetaCyc_GI26_1321_MONOMER or MetaCyc_GI26_1475_MONOMER or MetaCyc_GI26_2091_MONOMER or MetaCyc_GI26_2132_MONOMER or MetaCyc_GI26_2369_MONOMER or MetaCyc_GI26_2449_MONOMER or MetaCyc_GI26_2537_MONOMER or MetaCyc_GI26_2611_MONOMER or MetaCyc_GI26_2952_MONOMER or MetaCyc_GI26_3106_MONOMER or MetaCyc_GI26_3131_MONOMER or MetaCyc_GI26_3149_MONOMER or MetaCyc_GI26_3175_MONOMER or MetaCyc_GI26_3179_MONOMER or MetaCyc_GI26_5087_MONOMER or MetaCyc_GI26_5261_MONOMER or MetaCyc_GI26_5281_MONOMER.
- H2O + L-glutamic 5-semialdehyde zwitterion + NAD(+) <-> 2 H(+) + NADH(2-) + L-glutamate in the intracellular. L-Glutamate 5-semialdehyde:NAD+ oxidoreductase (EC 1.5.1.12), encoded by Pput_4819.
- succinate(2-) + L-glutamate <-> N-(3-carboxylatopropanoyl)-L-glutamate(3-) + H2O in the intracellular. N-succinyl-L-glutamate amidohydrolase (EC 3.5.1.96), encoded by Pput_1440 or MetaCyc_GI26_1172_MONOMER or MetaCyc_GI26_1478_MONOMER.
- ATP + L-glutamate <-> L-gamma-glutamyl phosphate(2-) + ADP in the intracellular. ATP:L-glutamate 5-phosphotransferase (EC 2.7.2.11), encoded by Pput_0723 or MetaCyc_GI26_748_MONOMER.
- H(+) + L-gamma-glutamyl phosphate(2-) + NADPH <-> L-glutamic 5-semialdehyde zwitterion + NADP(+) + phosphate in the intracellular. L-glutamate-5-semialdehyde:NADP+ 5-oxidoreductase (phosphorylating) (EC 1.2.1.41), encoded by Pput_4686 or MetaCyc_GI26_4777_MONOMER.
- H(+) + H2O + (S)-1-pyrroline-5-carboxylate <-> L-glutamic 5-semialdehyde zwitterion in the intracellular. R03314, no gene assigned.
- 2 H(+) + 4-(L-gamma-glutamylamino)butanoate + NADPH <-> gamma-glutamyl-gamma-aminobutyraldehyde + H2O + NADP(+) in the intracellular. R07418 (EC 1.2.1.-), encoded by Pput_3127 or MetaCyc_GI26_5281_MONOMER.
- gamma-L-glutamylputrescinium(1+) + H2O + dioxygen <-> gamma-glutamyl-gamma-aminobutyraldehyde + NH4(+) + hydrogen peroxide in the intracellular. R07415 (EC 1.4.3.-), encoded by Pput_3245 or MetaCyc_GI26_3296_MONOMER.
- H(+) + H(+) + NADH(2-) + 4-(L-gamma-glutamylamino)butanoate <-> gamma-glutamyl-gamma-aminobutyraldehyde + H2O + NAD(+) in the intracellular. R07417 (EC 1.2.1.-), encoded by Pput_3127.
- 2 H(+) + NADH(2-) + 4-acetamidobutanoate <-> 4-acetamidobutanal + H2O + NAD(+) in the intracellular. N4-Acetylaminobutanal:NAD+ oxidoreductase (EC 1.2.1.3), encoded by Pput_0584 or Pput_3058 or Pput_3083 or Pput_5168 or MetaCyc_GI26_599_MONOMER or MetaCyc_GI26_724_MONOMER or MetaCyc_GI26_768_MONOMER or MetaCyc_GI26_1321_MONOMER or MetaCyc_GI26_2091_MONOMER or MetaCyc_GI26_2132_MONOMER or MetaCyc_GI26_2369_MONOMER or MetaCyc_GI26_2449_MONOMER or MetaCyc_GI26_2537_MONOMER or MetaCyc_GI26_2611_MONOMER or MetaCyc_GI26_2952_MONOMER or MetaCyc_GI26_3106_MONOMER or MetaCyc_GI26_3131_MONOMER or MetaCyc_GI26_3149_MONOMER or MetaCyc_GI26_3175_MONOMER or MetaCyc_GI26_3179_MONOMER or MetaCyc_GI26_5087_MONOMER or MetaCyc_GI26_5261_MONOMER or MetaCyc_GI26_5281_MONOMER or MetaCyc_GI26_2354_MONOMER.
- H(+) + NH4(+) + 4-acetamidobutanal + hydrogen peroxide <-> H(+) + N-acetylputrescinium + H2O + dioxygen in the intracellular. N-Acetylputrescine:oxygen oxidoreductase(deaminating)(flavin-containing) (EC 1.4.3.4), encoded by Pput_4856.
- 4 H2O + 2 L-citrulline zwitterion + 2 nitric oxide + 3 NADP(+) <-> H(+) + 4 dioxygen + 3 NADPH + 2 L-argininium(1+) in the intracellular. L-Arginine,NADPH:oxygen oxidoreductase (nitric-oxide-forming) (EC 1.14.13.165, 1.14.13.39), encoded by Pput_1038 or MetaCyc_GI26_4156_MONOMER.
- L-argininium(1+) + fumarate(2-) <-> (N(omega)-L-arginino)succinate(1-) in the intracellular. 2-(Nomega-L-arginino)succinate arginine-lyase (fumarate-forming) (EC 4.3.2.1), encoded by Pput_0206 or MetaCyc_GI26_210_MONOMER.
- H(+) + diphosphate(3-) + AMP + (N(omega)-L-arginino)succinate(1-) <-> L-citrulline zwitterion + ATP + L-aspartate(1-) in the intracellular. L-Citrulline:L-aspartate ligase (AMP-forming) (EC 6.3.4.5), encoded by Pput_1129 or MetaCyc_GI26_1157_MONOMER.
- H2O + L-argininium(1+) <-> NH4(+) + L-citrulline zwitterion in the intracellular. L-Arginine iminohydrolase (EC 3.5.3.15, 3.5.3.6), encoded by Pput_1038 or MetaCyc_GI26_1066_MONOMER.
- H2O + N-acetyl-L-citrullinate <-> L-citrulline zwitterion + acetate in the intracellular. N-acetyl-L-citrulline amidohydrolase (EC 3.5.1.16, 3.5.1.-), encoded by Pput_2203 or Pput_5093 or MetaCyc_GI26_2251_MONOMER or MetaCyc_GI26_5186_MONOMER.
- H(+) + 2 H2O + 2 L-citrulline zwitterion + 2 nitric oxide + NADP(+) <-> 2 H(+) + 2 N(omega)-hydroxyarginine + 2 dioxygen + NADPH in the intracellular. N-(omega)-Hydroxyarginine,NADPH:oxygen oxidoreductase (nitric-oxide-forming) (EC 1.14.13.165, 1.14.13.39), encoded by MetaCyc_GI26_4156_MONOMER.
- H(+) + dioxygen + NADPH + L-argininium(1+) <-> H(+) + N(omega)-hydroxyarginine + H2O + NADP(+) in the intracellular. L-Arginine,NADPH:oxygen oxidoreductase (N-(omega)-hydroxyarginine-forming) (EC 1.14.13.165, 1.14.13.39), encoded by MetaCyc_GI26_4156_MONOMER.
- H2O + 4-ammoniobutanal + NADP(+) <-> 2 H(+) + 4-aminobutanoate + NADPH in the intracellular. 4-Aminobutyraldehyde:NAD+ oxidoreductase (EC 1.2.1.3), encoded by Pput_0584 or Pput_3058 or Pput_3083 or Pput_5168.
- L-ornithinium(1+) + 4-guanidinobutanoic acid zwitterion <-> 4-aminobutanoate + L-argininium(1+) in the intracellular. L-Arginine:4-aminobutanoate amidinotransferase (EC 2.1.4.1), encoded by Pput_1388.
- 4-(L-gamma-glutamylamino)butanoate + H2O <-> 4-aminobutanoate + L-glutamate in the intracellular. 4-(Glutamylamino)butanoate amidohydrolase (EC 3.5.1.94), encoded by MetaCyc_GI26_5299_MONOMER.
- N(2)-succinyl-L-ornithinate(1-) + 2-oxoglutarate <-> N-succinyl-L-glutamic 5-semialdehyde(2-) + L-glutamate in the intracellular. N2-succinyl-L-ornithine:2-oxoglutarate 5-aminotransferase (EC 2.6.1.81), encoded by MetaCyc_GI26_1472_MONOMER.
- H(+) + gamma-L-glutamylputrescinium(1+) + ADP + phosphate <-> putrescine + ATP + L-glutamate in the intracellular. glutamate putrescine ligase (EC 6.3.1.11), encoded by MetaCyc_GI26_1380_MONOMER or MetaCyc_GI26_1499_MONOMER or MetaCyc_GI26_2614_MONOMER or MetaCyc_GI26_5183_MONOMER or MetaCyc_GI26_5184_MONOMER or MetaCyc_GI26_5300_MONOMER.
- putrescine + 2-oxoglutarate <-> 4-ammoniobutanal + L-glutamate in the intracellular. putrescine:2-oxoglutarate aminotransferase (EC 2.6.1.29, 2.6.1.82), encoded by MetaCyc_GI26_1685_MONOMER.
- 2 H(+) + N-carbamoylputrescinium(1+) + H2O <-> putrescine + CO(2) + NH4(+) in the intracellular. N-Carbamoylputrescine amidohydrolase (EC 3.5.1.53), no gene assigned.
- 2 H(+) + N(2)-(3-carboxylatopropionyl)-L-arginine(1-) + 2 H2O <-> N(2)-succinyl-L-ornithinate(1-) + CO(2) + 2 NH4(+) in the intracellular. N2-succinyl-L-arginine iminohydrolase (decarboxylating) (EC 2.6.1.69, 3.5.3.23), encoded by Pput_1438 or MetaCyc_GI26_1476_MONOMER.
- H(+) + carboxyspermidine <-> spermidine(3+) + CO(2) in the intracellular. carboxyspermidine carboxy-lyase (spermidine-forming) (EC 4.1.1.-, 4.1.1.96), encoded by Pput_2763.
- H(+) + carboxynorspermidine <-> CO(2) + bis(3-azaniumylpropyl)azanium in the intracellular. carboxynorspermidine carboxy-lyase (norspermidine-forming) (EC 4.1.1.-, 4.1.1.96), encoded by Pput_2763 or MetaCyc_GI26_2811_MONOMER.
- 3 H(+) + carbamoyl phosphate(2-) + 2 ADP + phosphate <-> CO(2) + NH4(+) + H2O + 2 ATP in the intracellular. Carbon-dioxide:ammonia ligase (ADP-forming,carbamate-phosphorylating) (EC 6.3.4.16), encoded by Pput_1036 or MetaCyc_GI26_1820_MONOMER.
- 3 H(+) + urea-1-carboxylate + H2O <-> 2 CO(2) + 2 NH4(+) in the intracellular. urea-1-carboxylate amidohydrolase (EC 3.5.1.54), encoded by MetaCyc_GI26_1351_MONOMER or MetaCyc_GI26_2819_MONOMER.
- H2O + 4-guanidiniumylbutanamide(1+) <-> 4-guanidinobutanoic acid zwitterion + NH4(+) in the intracellular. 4-Guanidinobutanamide amidohydrolase (EC 3.5.1.4), encoded by Pput_2141 or Pput_2609 or Pput_2727 or Pput_2760 or MetaCyc_GI26_671_MONOMER or MetaCyc_GI26_999_MONOMER or MetaCyc_GI26_2189_MONOMER or MetaCyc_GI26_2657_MONOMER or MetaCyc_GI26_2775_MONOMER or MetaCyc_GI26_2808_MONOMER.
- H2O + agmatinium(2+) <-> N-carbamoylputrescinium(1+) + NH4(+) in the intracellular. Agmatine iminohydrolase (EC 3.5.3.12), encoded by Pput_0281 or MetaCyc_GI26_286_MONOMER.
- L-ornithinium(1+) <-> L-proline + NH4(+) in the intracellular. L-ornithine ammonia-lyase (cyclizing; L-proline-forming) (EC 4.3.1.12), encoded by Pput_2240 or Pput_2526 or MetaCyc_GI26_2288_MONOMER or MetaCyc_GI26_2574_MONOMER.
- H(+) + creatinine + H2O <-> NH4(+) + N-methylhydantoin in the intracellular. Creatinine iminohydrolase (EC 3.5.4.1, 3.5.4.21), encoded by Pput_2527.
- 2 H(+) + N-carbamoylsarcosinate + ADP + phosphate <-> N-methylhydantoin + 2 H2O + ATP in the intracellular. N-Methylimidazolidine-2,4-dione amidohydrolase (ATP-hydrolysing) (EC 3.5.2.14), encoded by Pput_2260 or Pput_2261.
- H(+) + AH2 + (S)-1-pyrroline-5-carboxylate <-> L-proline + an oxidized electron acceptor in the intracellular. L-proline:(acceptor) oxidoreductase (EC 1.5.99.8), encoded by Pput_4819 or Pput_4968.
- H2O + a peptide <-> L-proline + a peptide in the intracellular. R00135 (EC 3.4.11.5), encoded by Pput_4902.
- D-proline zwitterion <-> L-proline in the intracellular. proline racemase (EC 5.1.1.4), encoded by MetaCyc_GI26_1323_MONOMER.
- H(+) + 5'-S-methyl-5'-thioadenosine + spermine(4+) <-> spermidine(3+) + S-adenosylmethioninaminium in the intracellular. S-adenosylmethioninamine:spermidine 3-aminopropyltransferase (EC 2.5.1.16, 2.5.1.22), no gene assigned.
- pyruvate + L-argininium(1+) <-> 5-guanidino-2-oxopentanoate + L-alanine zwitterion in the intracellular. L-arginine:pyruvate aminotransferase (EC 2.6.1.84), encoded by Pput_2042.
- H(+) + CoA + N(2)-(3-carboxylatopropionyl)-L-arginine(1-) <-> L-argininium(1+) + succinyl-CoA(5-) in the intracellular. succinyl-CoA:L-arginine N2-succinyltransferase (EC 2.3.1.109), encoded by Pput_1435 or Pput_1436.
- H2O + creatine zwitterion <-> urea + sarcosine in the intracellular. Creatine amidinohydrolase (EC 3.5.3.3), encoded by Pput_2062 or MetaCyc_GI26_2110_MONOMER.
- ATP + N-acetyl-L-glutamate(2-) <-> N-acetyl-L-gamma-glutamyl phosphate(3-) + ADP in the intracellular. ATP:N-acetyl-L-glutamate 5-phosphotransferase (EC 2.7.2.8), encoded by Pput_5198 or MetaCyc_GI26_5291_MONOMER.
- pyruvate + glyoxylate <-> D-4-hydroxy-2-oxoglutarate in the intracellular. D-4-Hydroxy-2-oxoglutarate glyoxylate-lyase (EC 4.1.1.3, 4.1.2.14, 4.1.3.16), encoded by Pput_1062.
- creatinine + H2O <-> creatine zwitterion in the intracellular. Creatinine amidohydrolase (EC 3.5.2.10), no gene assigned.

Genes: Pput_2844, Pput_2845, Pput_2846, MetaCyc_GI26_2892_MONOMER, MetaCyc_GI26_2893_MONOMER, MetaCyc_GI26_2894_MONOMER, Pput_1036, MetaCyc_GI26_1064_MONOMER, Pput_1129, MetaCyc_GI26_1157_MONOMER, Pput_0206, MetaCyc_GI26_210_MONOMER, Pput_3660, Pput_0706, Pput_1801, Pput_4948, Pput_4949, MetaCyc_GI26_3722_MONOMER, MetaCyc_GI26_290_MONOMER, MetaCyc_GI26_731_MONOMER, MetaCyc_GI26_1129_MONOMER, MetaCyc_GI26_5041_MONOMER, MetaCyc_GI26_5042_MONOMER, Pput_1342, Pput_1455, Pput_2566, Pput_3559, Pput_4920, Pput_5090, Pput_5091, Pput_5208, Pput_3197, Pput_3237, MetaCyc_GI26_3620_MONOMER, MetaCyc_GI26_5013_MONOMER, MetaCyc_GI26_1227_MONOMER, MetaCyc_GI26_1820_MONOMER, MetaCyc_GI26_3245_MONOMER, MetaCyc_GI26_4043_MONOMER, MetaCyc_GI26_4679_MONOMER, MetaCyc_GI26_4680_MONOMER, MetaCyc_GI26_3286_MONOMER, Pput_4819, MetaCyc_GI26_4912_MONOMER, Pput_2062, MetaCyc_GI26_2110_MONOMER, Pput_1037, Pput_1120, MetaCyc_GI26_1065_MONOMER, MetaCyc_GI26_1148_MONOMER, MetaCyc_GI26_5177_MONOMER, Pput_4378, Pput_5092, MetaCyc_GI26_4462_MONOMER, MetaCyc_GI26_5185_MONOMER, Pput_5198, MetaCyc_GI26_5291_MONOMER, Pput_0465, Pput_2100, MetaCyc_GI26_472_MONOMER, MetaCyc_GI26_2148_MONOMER, Pput_0398, Pput_1434, MetaCyc_GI26_1472_MONOMER, Pput_2203, Pput_5093, MetaCyc_GI26_2251_MONOMER, MetaCyc_GI26_5186_MONOMER, Pput_4968, MetaCyc_GI26_5061_MONOMER, Pput_4902, Pput_1062, Pput_2260, Pput_2261, Pput_2042, Pput_2040, Pput_5188, Pput_1388, Pput_2141, Pput_2609, Pput_2727, Pput_2760, MetaCyc_GI26_671_MONOMER, MetaCyc_GI26_999_MONOMER, MetaCyc_GI26_2189_MONOMER, MetaCyc_GI26_2657_MONOMER, MetaCyc_GI26_2775_MONOMER, MetaCyc_GI26_2808_MONOMER, Pput_0606, Pput_1725, MetaCyc_GI26_621_MONOMER, Pput_3541, MetaCyc_GI26_1426_MONOMER, MetaCyc_GI26_3602_MONOMER, Pput_0281, MetaCyc_GI26_286_MONOMER, Pput_1435, Pput_1436, Pput_1438, MetaCyc_GI26_1476_MONOMER, Pput_1437, MetaCyc_GI26_599_MONOMER, MetaCyc_GI26_724_MONOMER, MetaCyc_GI26_768_MONOMER, MetaCyc_GI26_1321_MONOMER, MetaCyc_GI26_1475_MONOMER, MetaCyc_GI26_2091_MONOMER, MetaCyc_GI26_2132_MONOMER, MetaCyc_GI26_2369_MONOMER, MetaCyc_GI26_2449_MONOMER, MetaCyc_GI26_2537_MONOMER, MetaCyc_GI26_2611_MONOMER, MetaCyc_GI26_2952_MONOMER, MetaCyc_GI26_3106_MONOMER, MetaCyc_GI26_3131_MONOMER, MetaCyc_GI26_3149_MONOMER, MetaCyc_GI26_3175_MONOMER, MetaCyc_GI26_3179_MONOMER, MetaCyc_GI26_5087_MONOMER, MetaCyc_GI26_5261_MONOMER, MetaCyc_GI26_5281_MONOMER, Pput_1440, MetaCyc_GI26_1172_MONOMER, MetaCyc_GI26_1478_MONOMER, Pput_0894, MetaCyc_GI26_922_MONOMER, Pput_0723, MetaCyc_GI26_748_MONOMER, Pput_4686, MetaCyc_GI26_4777_MONOMER, Pput_3245, MetaCyc_GI26_3296_MONOMER, Pput_3127, Pput_5089, Pput_4240, Pput_0584, Pput_3058, Pput_3083, Pput_5168, MetaCyc_GI26_4323_MONOMER, Pput_4856, MetaCyc_GI26_2354_MONOMER, Pput_1038, MetaCyc_GI26_1066_MONOMER, Pput_2240, Pput_2526, MetaCyc_GI26_2288_MONOMER, MetaCyc_GI26_2574_MONOMER, Pput_1285, Pput_2527, Pput_2763, MetaCyc_GI26_2811_MONOMER, MetaCyc_GI26_4156_MONOMER, MetaCyc_GI26_1380_MONOMER, MetaCyc_GI26_1499_MONOMER, MetaCyc_GI26_2614_MONOMER, MetaCyc_GI26_5183_MONOMER, MetaCyc_GI26_5184_MONOMER, MetaCyc_GI26_5300_MONOMER, MetaCyc_GI26_1323_MONOMER, MetaCyc_GI26_5299_MONOMER, MetaCyc_GI26_1351_MONOMER, MetaCyc_GI26_2819_MONOMER, MetaCyc_GI26_1685_MONOMER